AGORA2 Streptococcus sp BS35b: Inositol phosphate metabolism
Organism: Streptococcus sp BS35b
3 reactions and 1 gene.

- Water + 1D-myo-inositol 1-phosphate(2-) -> myo-inositol + hydrogenphosphate in the cytosol. Myo-Inositol 1-Phosphatase (EC 3.1.3.25), encoded by HMPREF1149_RS10135.
- Water + 1D-myo-inositol 3-phosphate(2-) -> myo-inositol + hydrogenphosphate in the cytosol. Myo-Inositol 3-Phosphatase (EC 3.1.3.25), encoded by HMPREF1149_RS10135.
- Water + 1D-myo-inositol 4-phosphate(2-) -> myo-inositol + hydrogenphosphate in the cytosol. Myo-Inositol 4-Phosphatase (EC 3.1.3.25), encoded by HMPREF1149_RS10135.